One subsystem of output_orthofinder_from_LF82 (PaulineGHG/aucomana), a genome-scale metabolic model of an organism or community that the file does not name: 7 reactions and 9 genes.

1. Fumarate hydratase class II
   (S)-malate ⇌ H2O + fumarate  (cytosol)
   Genes: (ECIAI1_4352) or (ECIAI1_1662) or (ECIAI1_1663)

2. Succinate dehydrogenase hydrophobic membrane anchor
   an electron-transfer quinone + succinate ⇌ an electron-transfer quinol + fumarate  (cytosol)
   Genes: ECIAI1_0696

3. Malate:quinone oxidoreductase
   an electron-transfer quinone + (S)-malate ⇌ an electron-transfer quinol + oxaloacetate  (cytosol)
   Genes: ECIAI1_2294

4. Citrate synthase
   acetyl-CoA + H2O + oxaloacetate → citrate + coenzyme A + H+  (cytosol)
   Genes: ECIAI1_0694

5. aconitate hydratase 2
   citrate ⇌ cis-aconitate + H2O  (cytosol)
   Genes: (ECIAI1_1299) or (ECIAI1_0116)

6. cis-aconitate hydratase
   cis-aconitate + H2O ⇌ D-threo-isocitrate  (cytosol)
   Genes: (ECIAI1_1299) or (ECIAI1_0116)

7. Isocitrate dehydrogenase [NadP]
   D-threo-isocitrate + NADP+ ⇌ 2-oxoglutarate + CO2 + NADPH  (cytosol)
   Genes: ECIAI1_1174

Genes: ECIAI1_1299, ECIAI1_0116, ECIAI1_0694, ECIAI1_4352, ECIAI1_1662, ECIAI1_1663, ECIAI1_1174, ECIAI1_2294, ECIAI1_0696

Subsystem: TCA cycle VII (acetate-producers)